Organism: Homo sapiens
Category: Metabolic

## Description
A triglyceride (TG, triacylglycerol, TAG, or triacylglyceride) is an ester derived from glycerol and three fatty acids. Triglycerides are the main constituents of body fat in humans and other animals, as well as vegetable fat. They are also present in the blood to enable the bidirectional transference of adipose fat and blood glucose from the liver, and are a major component of human skin oils. (Wikipedia) De novo biosynthesis of triglycerides is also known as the phosphatidic acid pathway, and it is mainly associated with the liver and adipose tissue. All membrane-localized enzymes are coloured dark green in the image. First, dihydroxyacetone phosphate (or glycerone phosphate) from glycolysis is used by the cytosolic enzyme glycerol-3-phosphate dehydrogenase [NAD(+)] to synthesize sn-glycerol 3-phosphate. Second, the mitochondrial outer membrane enzyme glycerol-3-phosphate acyltransferase esterifies an acyl-group to the sn-1 position of sn-glycerol 3-phosphate to form 1-acyl-sn-glycerol 3-phosphate (lysophosphatidic acid or LPA). The next three steps are localized to the endoplasmic reticulum membrane. The enzyme 1-acyl-sn-glycerol-3-phosphate acyltransferase converts LPA into phosphatidic acid (1,2-diacyl-sn-glycerol 3-phosphate) by esterifying an acyl-group to the sn-2 position of the glycerol backbone. Next, magnesium-dependent phosphatidate phosphatase catalyzes the conversion of phosphatidic acid into diacylglycerol. Last, the enzyme diacylglycerol O-acyltransferase synthesizes triacylglycerol from diacylglycerol and a fatty acyl-CoA.

## Proteins
Glycerol-3-phosphate acyltransferase 1, mitochondrial (GPAM, Q9HCL2); Glycerol-3-phosphate dehydrogenase [NAD(+)], cytoplasmic (GPD1, P21695); 1-acyl-sn-glycerol-3-phosphate acyltransferase alpha (AGPAT1, Q99943); Diacylglycerol O-acyltransferase 1 (DGAT1, O75907); Phosphatidate phosphatase LPIN1 (LPIN1, Q14693)

## Metabolites
Coenzyme A; DG(21:0/16:0/0:0); Dihydroxyacetone phosphate; Glycerol 3-phosphate; Heneicosanoyl-CoA; Hydrogen Ion; Isodocosanoyl-CoA; LPA(21:0/0:0); NAD; NADH; PA(21:0/16:0); Palmityl-CoA; Phosphate; TG(21:0/16:0/i-22:0); Water

## Steps
1. NADH + Dihydroxyacetone phosphate + Hydrogen Ion => NAD + Glycerol 3-phosphate; catalyst: Glycerol-3-phosphate dehydrogenase [NAD(+)], cytoplasmic (GPD1)
2. Heneicosanoyl-CoA + Glycerol 3-phosphate => Coenzyme A + LPA(21:0/0:0); catalyst: Glycerol-3-phosphate acyltransferase 1, mitochondrial (GPAM)
3. LPA(21:0/0:0) + Palmityl-CoA => Coenzyme A + PA(21:0/16:0); catalyst: 1-acyl-sn-glycerol-3-phosphate acyltransferase alpha (AGPAT1)
4. Water + PA(21:0/16:0) => DG(21:0/16:0/0:0) + Phosphate; catalyst: Phosphatidate phosphatase LPIN1 (LPIN1)
5. DG(21:0/16:0/0:0) + Isodocosanoyl-CoA => Coenzyme A + TG(21:0/16:0/i-22:0); catalyst: Diacylglycerol O-acyltransferase 1 (DGAT1)

## Linked pathways
Glycolysis via Dihydroxyacetone phosphate

## References
PMID 18238778, PMID 21873652, PMID 16214399, PMID 8944226, PMID 24549054, PMID 7772607, PMID 14702039, PMID 17974005

Pathway: De Novo Triacylglycerol Biosynthesis TG(21:0/16:0/i-22:0) (SMP0035397, PW036299)